A KEGG organism pathway
Organism: Candidatus Haliotispira prima (Prokaryotes > Bacteria > Spirochaetota > Haliotispira)
Derived from the reference map by orthology, which does not show that the pathway is active here.
Only part of this genome's gene assignments is listed here.

Reaction sequence 1 (genes listed for only part of it)
(1) UDP <=> dUDP. Reaction R02018.
(2) dUDP <=> dUTP. ATP + dUDP <=> ADP + dUTP (R02331, EC 2.7.4.6). Catalysed by nucleoside-diphosphate kinase: ndk (P0082_00115).
(3) dUTP => dUMP. dUTP + H2O <=> dUMP + Diphosphate (R02100, EC 3.6.1.23). Catalysed by dUTP diphosphatase: dut (P0082_04025).
(4) dUMP => dTMP. dUMP + 5,10-Methylenetetrahydrofolate <=> Dihydrofolate + dTMP (R02101, EC 2.1.1.45). Catalysed by thymidylate synthase: P0082_04620.
(5) dTMP => dTDP. Reaction R02094.
(6) dTDP <=> dTTP. ATP + dTDP <=> ADP + dTTP (R02093, EC 2.7.4.6). Catalysed by nucleoside-diphosphate kinase: ndk.

Reaction sequence 2 (genes listed for only part of it)
(1) IMP => N6-(1,2-Dicarboxyethyl)-AMP. Reaction R01135.
(2) N6-(1,2-Dicarboxyethyl)-AMP => AMP. Reaction R01083.
(3) AMP <=> ADP. ATP + AMP <=> 2 ADP (R00127, EC 2.7.4.3). Catalysed by adenylate kinase: P0082_01945.
(4) ADP <=> ATP. ATP + NDP <=> ADP + Nucleoside triphosphate (R00331, EC 2.7.4.6). Catalysed by nucleoside-diphosphate kinase: ndk.

Reaction sequence 3 (genes listed for only part of it)
(1) IMP => Xanthosine 5'-phosphate. IMP + NAD+ + H2O <=> Xanthosine 5'-phosphate + NADH + H+ (R01130, EC 1.1.1.205). Catalysed by IMP dehydrogenase: guaB (P0082_08780).
(2) Xanthosine 5'-phosphate => GMP. ATP + Xanthosine 5'-phosphate + Ammonia <=> AMP + Diphosphate + GMP (R01230, EC 6.3.5.2). Catalysed by GMP synthase (glutamine-hydrolysing): guaA (P0082_05500). Alternatively: ATP + Xanthosine 5'-phosphate + L-Glutamine + H2O <=> AMP + Diphosphate + GMP + L-Glutamate (R01231, EC 6.3.5.2). Catalysed by GMP synthase (glutamine-hydrolysing): guaA.
(3) GMP <=> GDP. Reaction R00332.
(4) GDP <=> GTP. ATP + GDP <=> ADP + GTP (R00330, EC 2.7.4.6). Catalysed by nucleoside-diphosphate kinase: ndk.

Reaction sequence 4 (genes listed for only part of it)
(1) ADP => dADP. Reaction R02017.
(2) dADP <=> dATP. ATP + dADP <=> ADP + dATP (R01137, EC 2.7.4.6). Catalysed by nucleoside-diphosphate kinase: ndk.
(3) New starting compound: GDP => dGDP. Reaction R02019.
(4) dGDP <=> dGTP. ATP + dGDP <=> ADP + dGTP (R01857, EC 2.7.4.6). Catalysed by nucleoside-diphosphate kinase: ndk.
(5) New starting compound: CDP => dCDP. Reaction R02024.
(6) dCDP <=> dCTP. ATP + dCDP <=> ADP + dCTP (R02326, EC 2.7.4.6). Catalysed by nucleoside-diphosphate kinase: ndk.
(7) New starting compound: UDP <=> dUDP. Reaction R02018.
(8) dUDP <=> dUTP. Reaction R02331 (ndk), as in step 2 of reaction sequence 1.

Reaction sequence 5 (genes listed for only part of it)
(1) GMP => Guanosine. GMP + H2O <=> Guanosine + Orthophosphate (R01227, EC 3.1.3.5). Catalysed by 5'/3'-nucleotidase: surE (P0082_07420); 5'-nucleotidase / UDP-sugar diphosphatase: nadN (P0082_04440).
(2) Guanosine <=> Guanine. Guanosine + Orthophosphate <=> Guanine + alpha-D-Ribose 1-phosphate (R02147, EC 2.4.2.1). Catalysed by purine-nucleoside phosphorylase: deoD (P0082_08305).
(3) Guanine => Xanthine. Reaction R01676.
(4) Xanthine => Urate. Reaction R02103 or R02107.

Further reactions
- IMP => Inosine. IMP + H2O <=> Inosine + Orthophosphate (R01126, EC 3.1.3.5). Catalysed by 5'/3'-nucleotidase: surE; 5'-nucleotidase / UDP-sugar diphosphatase: nadN.
- AMP => Adenosine. AMP + H2O <=> Adenosine + Orthophosphate (R00183, EC 3.1.3.5). Catalysed by 5'/3'-nucleotidase: surE; 5'-nucleotidase / UDP-sugar diphosphatase: nadN.
- Inosine <=> Hypoxanthine. Inosine + Orthophosphate <=> Hypoxanthine + alpha-D-Ribose 1-phosphate (R01863, EC 2.4.2.1). Catalysed by purine-nucleoside phosphorylase: deoD.
- UDP <=> UTP. ATP + UDP <=> ADP + UTP (R00156, EC 2.7.4.6). Catalysed by nucleoside-diphosphate kinase: ndk.
- CTP <=> CDP. ATP + CDP <=> ADP + CTP (R00570, EC 2.7.4.6). Catalysed by nucleoside-diphosphate kinase: ndk.
- dGMP => Deoxyguanosine. dGMP + H2O <=> Deoxyguanosine + Orthophosphate (R01968, EC 3.1.3.5). Catalysed by 5'/3'-nucleotidase: surE; 5'-nucleotidase / UDP-sugar diphosphatase: nadN.
- Deoxyguanosine <=> Guanine. Deoxyguanosine + Orthophosphate <=> Guanine + 2-Deoxy-D-ribose 1-phosphate (R01969, EC 2.4.2.1). Catalysed by purine-nucleoside phosphorylase: deoD.
- UMP => Uridine. UMP + H2O <=> Uridine + Orthophosphate (R00963, EC 3.1.3.5). Catalysed by 5'/3'-nucleotidase: surE; 5'-nucleotidase / UDP-sugar diphosphatase: nadN.
- CMP => Cytidine. CMP + H2O <=> Cytidine + Orthophosphate (R00511, EC 3.1.3.5). Catalysed by 5'/3'-nucleotidase: surE; 5'-nucleotidase / UDP-sugar diphosphatase: nadN.
- dUMP => Deoxyuridine. dUMP + H2O <=> Deoxyuridine + Orthophosphate (R02102, EC 3.1.3.5). Catalysed by 5'/3'-nucleotidase: surE; 5'-nucleotidase / UDP-sugar diphosphatase: nadN.
- dCMP => Deoxycytidine. dCMP + H2O <=> Deoxycytidine + Orthophosphate (R01664, EC 3.1.3.5). Catalysed by 5'/3'-nucleotidase: surE; 5'-nucleotidase / UDP-sugar diphosphatase: nadN.
- dTMP => Thymidine. dTMP + H2O <=> Thymidine + Orthophosphate (R01569, EC 3.1.3.5). Catalysed by 5'/3'-nucleotidase: surE; 5'-nucleotidase / UDP-sugar diphosphatase: nadN.
- Thymidine <=> Thymine. Thymidine + Orthophosphate <=> Thymine + 2-Deoxy-D-ribose 1-phosphate (R01570, EC 2.4.2.4). Catalysed by thymidine phosphorylase: deoA (P0082_02585).
- Adenosine <=> Adenine. Adenosine + Orthophosphate <=> Adenine + alpha-D-Ribose 1-phosphate (R01561, EC 2.4.2.1). Catalysed by purine-nucleoside phosphorylase: deoD.
- Xanthosine 5'-phosphate => Xanthosine. Xanthosine 5'-phosphate + H2O <=> Xanthosine + Orthophosphate (R02719, EC 3.1.3.5). Catalysed by 5'/3'-nucleotidase: surE; 5'-nucleotidase / UDP-sugar diphosphatase: nadN.
- Xanthosine <=> Xanthine. Xanthosine + Orthophosphate <=> Xanthine + alpha-D-Ribose 1-phosphate (R02297, EC 2.4.2.1). Catalysed by purine-nucleoside phosphorylase: deoD.
- dIDP <=> dITP. ATP + dIDP <=> ADP + dITP (R03530, EC 2.7.4.6). Catalysed by nucleoside-diphosphate kinase: ndk.
- 2'-Deoxyinosine 5'-phosphate => Deoxyinosine. 2'-Deoxyinosine 5'-phosphate + H2O <=> Deoxyinosine + Orthophosphate (R12958, EC 3.1.3.5). Catalysed by 5'/3'-nucleotidase: surE; 5'-nucleotidase / UDP-sugar diphosphatase: nadN.
- Deoxyinosine <=> Hypoxanthine. Deoxyinosine + Orthophosphate <=> Hypoxanthine + 2-Deoxy-D-ribose 1-phosphate (R02748, EC 2.4.2.1). Catalysed by purine-nucleoside phosphorylase: deoD.
- IDP <=> ITP. ATP + IDP <=> ADP + ITP (R00722, EC 2.7.4.6). Catalysed by nucleoside-diphosphate kinase: ndk.
- dAMP <=> dADP. ATP + dAMP <=> ADP + dADP (R01547, EC 2.7.4.3). Catalysed by adenylate kinase: P0082_01945.
- dAMP => Deoxyadenosine. dAMP + H2O <=> Deoxyadenosine + Orthophosphate (R02088, EC 3.1.3.5). Catalysed by 5'/3'-nucleotidase: surE; 5'-nucleotidase / UDP-sugar diphosphatase: nadN.
- Deoxyadenosine <=> Adenine. Deoxyadenosine + Orthophosphate <=> Adenine + 2-Deoxy-D-ribose 1-phosphate (R02557, EC 2.4.2.1). Catalysed by purine-nucleoside phosphorylase: deoD.

Name of this pathway: Nucleotide metabolism - Candidatus Haliotispira prima
KEGG pathway hpri01232
Class: Pathway map

Modules complete in this genome
- Adenine ribonucleotide biosynthesis, IMP => ADP,ATP (M00049)
- Pyrimidine deoxyribonucleotide biosynthesis, UDP => dTTP (M00938)
